# Cardiolipin Biosynthesis CL(22:5(7Z,10Z,13Z,16Z,19Z)/16:0/18:0/18:1(9Z)) (SMP0234046)

Organism: Homo sapiens
Category: Metabolite Pathway / Metabolic

## Description
Cardiolipin (CL) is an important component of the inner mitochondrial membrane where it constitutes about 20% of the total lipid composition. It is essential for the optimal function of numerous enzymes that are involved in mitochondrial energy metabolism (Wikipedia). Cardiolipin biosynthesis occurs mainly in the mitochondria, but there also exists an alternative synthesis route for CDP-diacylglycerol that takes place in the endoplasmic reticulum. This second route may supplement this pathway. All membrane-localized enzymes are coloured dark green in the image. First, dihydroxyacetone phosphate (or glycerone phosphate) from glycolysis is used by the cytosolic enzyme glycerol-3-phosphate dehydrogenase [NAD(+)] to synthesize sn-glycerol 3-phosphate. Second, the mitochondrial outer membrane enzyme glycerol-3-phosphate acyltransferase esterifies an acyl-group to the sn-1 position of sn-glycerol 3-phosphate to form 1-acyl-sn-glycerol 3-phosphate (lysophosphatidic acid or LPA). Third, the enzyme 1-acyl-sn-glycerol-3-phosphate acyltransferase converts LPA into phosphatidic acid (PA or 1,2-diacyl-sn-glycerol 3-phosphate) by esterifying an acyl-group to the sn-2 position of the glycerol backbone. PA is then transferred to the inner mitochondrial membrane to continue cardiolipin synthesis. Fourth, magnesium-dependent phosphatidate cytidylyltransferase catalyzes the conversion of PA into CDP-diacylglycerol. Fifth, CDP-diacylglycerol--glycerol-3-phosphate 3-phosphatidyltransferase synthesizes phosphatidylglycerophosphate (PGP). Sixth, phosphatidylglycerophosphatase and protein-tyrosine phosphatase dephosphorylates PGP to form phosphatidylglycerol (PG). Last, cardiolipin synthase catalyzes the synthesis of cardiolipin by transferring a phosphatidyl group from a second CDP-diacylglycerol to PG. It requires a divalent metal cation cofactor.

## Proteins
Glycerol-3-phosphate dehydrogenase [NAD(+)], cytoplasmic (GPD1, P21695); 1-Acyl-sn-glycerol-3-phosphate acyltransferase epsilon (AGPAT5, Q9NUQ2); Phosphatidate cytidylyltransferase 2 (CDS2, O95674); CDP-diacylglycerol--glycerol-3-phosphate 3-phosphatidyltransferase, mitochondrial (PGS1, Q32NB8); Phosphatidylglycerophosphatase and protein-tyrosine phosphatase 1 (PTPMT1, Q8WUK0); Cardiolipin synthase (CRLS1, Q9UJA2); Glycerol-3-phosphate acyltransferase

## Genes in the diagram
GPAM

## Metabolites
CDP-DG(18:0/18:1(9Z)); CDP-DG(22:5(7Z,10Z,13Z,16Z,19Z)/16:0); Clupanodonoyl-CoA; Coenzyme A; Cytidine monophosphate; Cytidine triphosphate; Dihydroxyacetone phosphate; Glycerol 3-phosphate; Hydrogen Ion; LysoPA(22:5(7Z,10Z,13Z,16Z,19Z)/0:0); NAD; NADH; PA(22:5(7Z,10Z,13Z,16Z,19Z)/16:0); PG(16:0/16:0); PGP(22:5(7Z,10Z,13Z,16Z,19Z)/16:0); Phosphate; Pyrophosphate; Water

## Reactions among these elements
1. Cytidine triphosphate + PA(22:5(7Z,10Z,13Z,16Z,19Z)/16:0) => Pyrophosphate + CDP-DG(22:5(7Z,10Z,13Z,16Z,19Z)/16:0); catalysed by Phosphatidate cytidylyltransferase 2 (CDS2)
2. Dihydroxyacetone phosphate + NADH => Glycerol 3-phosphate + NAD; catalysed by Glycerol-3-phosphate dehydrogenase [NAD(+)], cytoplasmic (GPD1)
3. CDP-DG(22:5(7Z,10Z,13Z,16Z,19Z)/16:0) + Glycerol 3-phosphate => PGP(22:5(7Z,10Z,13Z,16Z,19Z)/16:0) + Cytidine monophosphate; catalysed by CDP-diacylglycerol--glycerol-3-phosphate 3-phosphatidyltransferase, mitochondrial (PGS1)
4. Clupanodonoyl-CoA + Glycerol 3-phosphate => Coenzyme A + LysoPA(22:5(7Z,10Z,13Z,16Z,19Z)/0:0); catalysed by Glycerol-3-phosphate acyltransferase (GPAM)

## References
PMID 16678169, PMID 21173190, PMID 22409430, PMID 16460752, PMID 24549054, PMID 7772607, PMID 14702039, PMID 17974005